Sulfur cycle - Helicobacter pylori B38
KEGG pathway hpb01320
Organism: Helicobacter pylori B38 (Prokaryotes > Bacteria > Campylobacterota > Helicobacter)
Projected from a reference pathway through KEGG orthologs, so not all of it need apply to this organism.
Only part of this genome's gene assignments is listed here.
Class: Pathway map

Reactions:
* Hydrogen sulfide => L-Cysteine. O-Acetyl-L-serine + Hydrogen sulfide <=> L-Cysteine + Acetate (R00897, EC 2.5.1.47). Catalysed by cysteine synthase: cysK (HELPY_0106).

Modules complete in this genome:
* Cysteine biosynthesis, serine => cysteine (M00021)
